One subsystem of Bacteria_sp_5 (MetabioinfomicsLab/Sanguineti_2025_code), a genome-scale metabolic model of an organism or community that the file does not name: 6 reactions and 6 genes.

1. 5-aminolevulinate hydro-lyase (adding 5-aminolevulinate and cyclizing; porphobilinogen-forming), EC 4.2.1.24
   2 5-Aminolevulinate → 2 H2O + H+ + Porphobilinogen  (cytosol)
   Genes: mca_mca_bin_89263_contig_16327_367_1269

2. porphobilinogen:(4-[2-carboxyethyl]-3-[carboxymethyl]pyrrol-2-yl)methyltransferase (hydrolysing), EC 2.5.1.61, 4.3.1.8
   H2O + 4 Porphobilinogen → 4 NH3 + Hydroxymethylbilane  (cytosol)
   Genes: mca_mca_bin_89263_contig_140853_1363_2277

3. (S)-4-Amino-5-oxopentanoate 4,5-aminomutase, EC 5.4.3.8
   5-Aminolevulinate ⇌ L-Glutamate1-semialdehyde  (cytosol)
   Genes: mca_mca_bin_89263_contig_176793_1119_2378

4. Uroporphyrinogen-III carboxy-lyase, EC 4.1.1.37
   4 H+ + UroporphyrinogenIII → 4 CO2 + CoproporphyrinogenIII  (cytosol)
   Genes: mca_mca_bin_89263_contig_138743_1830_697 or mca_mca_bin_89263_contig_143089_1541_2509

5. coproporphyrinogen-III:S-adenosyl-L-methionine oxidoreductase(decarboxylating), EC 1.3.99.22, 1.3.98.3
   2 S-Adenosyl-L-methionine + CoproporphyrinogenIII → 2 CO2 + 2 L-Methionine + ProtoporphyrinogenIX + 2 5'-Deoxyadenosine  (cytosol)
   Genes: mca_mca_bin_89263_contig_96473_2245_1319

6. Uroporphyrinogen I carboxy-lyase, EC 4.1.1.37
   4 H+ + UroporphyrinogenI → 4 CO2 + CoproporphyrinogenI  (cytosol)
   Genes: mca_mca_bin_89263_contig_138743_1830_697 or mca_mca_bin_89263_contig_143089_1541_2509

Subsystem: seed.pwy319